# Metabolic pathways - Ornithinimicrobium faecis (part 5 of 6)
KEGG pathway ofa01100
Organism: Ornithinimicrobium faecis (Prokaryotes > Bacteria > Actinomycetota > Ornithinimicrobium)
Genes are placed on KEGG's reference pathway by orthology. The organism may not use every step.

Further reactions
* Xanthosine <=> Xanthine. Xanthosine + Orthophosphate <=> Xanthine + alpha-D-Ribose 1-phosphate (R02297, EC 2.4.2.1). Catalysed by purine-nucleoside phosphorylase: NF556_14100; purine-nucleoside phosphorylase: deoD.
* dGTP <=> dGMP. dGTP + H2O <=> dGMP + Diphosphate (R01855, EC 3.6.1.-). Catalysed by XTP/dITP diphosphohydrolase: rdgB (NF556_15985).
* dGTP <=> Deoxyguanosine. dGTP + H2O <=> Deoxyguanosine + Triphosphate (R01856, EC 3.1.5.1). Catalysed by dGTPase: NF556_12485.
* Deoxyguanosine <=> dGMP. dGMP + H2O <=> Deoxyguanosine + Orthophosphate (R01968, EC 3.1.3.5). Catalysed by 5'-nucleotidase: NF556_00650; 5'-nucleotidase: NF556_19310; 5'/3'-nucleotidase: NF556_00545.
* Deoxyguanosine <=> Guanine. Deoxyguanosine + Orthophosphate <=> Guanine + 2-Deoxy-D-ribose 1-phosphate (R01969, EC 2.4.2.1). Catalysed by purine-nucleoside phosphorylase: NF556_14100; purine-nucleoside phosphorylase: deoD.
* Dihydrofolate <=> Folate. Dihydrofolate + NAD+ <=> Folate + NADH + H+ (R02235, EC 1.5.1.3). Catalysed by dihydrofolate reductase: NF556_14810.
* Folate <=> Tetrahydrofolate. Tetrahydrofolate + 2 NAD+ <=> Folate + 2 NADH + 2 H+ (R00937, EC 1.5.1.3). Catalysed by dihydrofolate reductase: NF556_14810.
* Tetrahydrofolate <=> 10-Formyltetrahydrofolate. 10-Formyltetrahydrofolate + H2O <=> Formate + Tetrahydrofolate (R00944, EC 3.5.1.10). Catalysed by formyltetrahydrofolate deformylase: purU (NF556_01610), purU (NF556_20895).
* Folinic acid <=> 5,10-Methenyltetrahydrofolate. ATP + Folinic acid + H+ <=> ADP + Orthophosphate + 5,10-Methenyltetrahydrofolate (R02301, EC 6.3.3.2). Catalysed by 5-formyltetrahydrofolate cyclo-ligase: NF556_18220.
* Tetrahydrofolate <=> 10-Formyltetrahydrofolate. L-Methionyl-tRNA + 10-Formyltetrahydrofolate <=> Tetrahydrofolate + N-Formylmethionyl-tRNA (R03940, EC 2.1.2.9). Catalysed by methionyl-tRNA formyltransferase: fmt (NF556_11775).
* Tetrahydrofolate <=> 5,10-Methenyltetrahydrofolate. 5'-Phosphoribosylglycinamide + 5,10-Methenyltetrahydrofolate + H2O <=> 5'-Phosphoribosyl-N-formylglycinamide + Tetrahydrofolate (R04326, EC 2.1.2.2). Catalysed by phosphoribosylglycinamide formyltransferase 1: purN, NF556_19380.
* Folate <=> Tetrahydrofolate. Tetrahydrofolate + 2 NADP+ <=> Folate + 2 NADPH + 2 H+ (R00940, EC 1.5.1.3). Catalysed by dihydrofolate reductase: NF556_14810.
* Dihydrofolate <=> Folate. Dihydrofolate + NADP+ <=> Folate + NADPH + H+ (R02236, EC 1.5.1.3). Catalysed by dihydrofolate reductase: NF556_14810.
* L-Methionine <=> Methanethiol. O-Acetyl-L-homoserine + Methanethiol <=> L-Methionine + Acetate (R00651, EC 2.5.1.49). Catalysed by O-acetylhomoserine (thiol)-lyase: NF556_02550.
* Thiosulfate <=> Sulfite. Thiosulfate + Cyanide ion <=> Sulfite + Thiocyanate (R01931, EC 2.8.1.1). Catalysed by thiosulfate/3-mercaptopyruvate sulfurtransferase: NF556_10500, NF556_12515.
* Adenylyl sulfate <=> P1,P4-Bis(5'-adenosyl)tetraphosphate. Adenylyl sulfate + ATP <=> Sulfate + P1,P4-Bis(5'-adenosyl)tetraphosphate (R01618, EC 2.7.7.53). Catalysed by ATP adenylyltransferase: NF556_10280.
* AMP <=> Adenosine. ATP + Adenosine <=> ADP + AMP (R00185, EC 2.7.1.20). Catalysed by adenosine kinase: NF556_08390.
* Adenosine <=> Adenine. Adenosine + Orthophosphate <=> Adenine + alpha-D-Ribose 1-phosphate (R01561, EC 2.4.2.1). Catalysed by purine-nucleoside phosphorylase: NF556_14100; purine-nucleoside phosphorylase: deoD; purine-nucleoside/S-methyl-5'-thioadenosine phosphorylase / adenosine deaminase: pgeF.
* AMP <=> Adenine. AMP + Diphosphate <=> Adenine + 5-Phospho-alpha-D-ribose 1-diphosphate (R00190, EC 2.4.2.7). Catalysed by adenine phosphoribosyltransferase: NF556_10365.
* P1,P4-Bis(5'-adenosyl)tetraphosphate <=> ADP. ADP + ATP <=> Orthophosphate + P1,P4-Bis(5'-adenosyl)tetraphosphate (R00126, EC 2.7.7.53). Catalysed by ATP adenylyltransferase: NF556_10280.
* dATP <=> dADP. dATP + Pyruvate <=> dADP + Phosphoenolpyruvate (R01138, EC 2.7.1.40). Catalysed by pyruvate kinase: pyk.
* dADP <=> dAMP. ATP + dAMP <=> ADP + dADP (R01547, EC 2.7.4.3). Catalysed by adenylate kinase: NF556_04550.
* dAMP <=> Deoxyadenosine. dAMP + H2O <=> Deoxyadenosine + Orthophosphate (R02088, EC 3.1.3.5). Catalysed by 5'-nucleotidase: NF556_00650; 5'-nucleotidase: NF556_19310; 5'/3'-nucleotidase: NF556_00545.
* Deoxyadenosine <=> Deoxyinosine. Deoxyadenosine + H2O <=> Deoxyinosine + Ammonia (R02556, EC 3.5.4.4). Catalysed by adenosine deaminase: NF556_04305, NF556_14170.
* Deoxyadenosine <=> Adenine. Deoxyadenosine + Orthophosphate <=> Adenine + 2-Deoxy-D-ribose 1-phosphate (R02557, EC 2.4.2.1). Catalysed by purine-nucleoside phosphorylase: NF556_14100; purine-nucleoside phosphorylase: deoD.
* Dimethyl sulfone <=> Methanesulfonic acid. Dimethyl sulfone + 2 Reduced FMN + 2 Oxygen <=> Methanesulfonic acid + Formaldehyde + 2 FMN + 2 H2O (R10203, EC 1.14.14.35). Catalysed by dimethylsulfone monooxygenase: sfnG (NF556_07230).
* Methanesulfonic acid <=> Sulfite. Methanesulfonic acid + Reduced FMN + Oxygen <=> FMN + Sulfite + H2O + Formaldehyde (R10206, EC 1.14.14.34, 1.14.14.5). Catalysed by FMN reductase: NF556_08085, NF556_12565.
* L-Methionine <=> Methanethiol. L-Methionine + H2O <=> Methanethiol + Ammonia + 2-Oxobutanoate (R00654, EC 4.4.1.11). Catalysed by methionine-gamma-lyase: NF556_18785.
* S-Methyl-5-thio-D-ribulose 1-phosphate <=> S-Methyl-1-thio-D-xylulose 5-phosphate (R12718, EC 5.3.3.23). Catalysed by S-methyl-5-thioribulose 1-phosphate isomerase: NF556_16130.
* Cob(I)yrinate a,c diamide <=> Adenosyl cobyrinate a,c diamide. Cob(I)yrinate a,c diamide + ATP <=> Adenosyl cobyrinate a,c diamide + Triphosphate (R05220, EC 2.5.1.17). Catalysed by cob(I)alamin adenosyltransferase: NF556_17265; cob(I)alamin adenosyltransferase: cobO.
* 1-(5'-Phosphoribosyl)-5-amino-4-imidazolecarboxamide <=> 5-Amino-4-imidazolecarboxyamide. 1-(5'-Phosphoribosyl)-5-amino-4-imidazolecarboxamide + Diphosphate <=> 5-Amino-4-imidazolecarboxyamide + 5-Phospho-alpha-D-ribose 1-diphosphate (R04378, EC 2.4.2.7). Catalysed by adenine phosphoribosyltransferase: NF556_10365.
* Hypoxanthine <=> Deoxyinosine. Deoxyinosine + Orthophosphate <=> Hypoxanthine + 2-Deoxy-D-ribose 1-phosphate (R02748, EC 2.4.2.1). Catalysed by purine-nucleoside phosphorylase: NF556_14100; purine-nucleoside phosphorylase: deoD.
* IMP <=> Hypoxanthine. IMP + Diphosphate <=> Hypoxanthine + 5-Phospho-alpha-D-ribose 1-diphosphate (R01132, EC 2.4.2.8). Catalysed by hypoxanthine phosphoribosyltransferase: hpt.
* IMP <=> GMP. IMP + Ammonia + NADP+ <=> GMP + NADPH + H+ (R01134, EC 1.7.1.7). Catalysed by GMP reductase: NF556_12205.
* Dimethylallyl diphosphate <=> tRNA containing 6-isopentenyladenosine. Dimethylallyl diphosphate + tRNA adenine <=> Diphosphate + tRNA containing 6-isopentenyladenosine (R01122, EC 2.5.1.75). Catalysed by tRNA dimethylallyltransferase: miaA (NF556_13785).
* 3-Methyl-2-oxobutanoic acid <=> L-Valine. L-Valine + Pyruvate <=> 3-Methyl-2-oxobutanoic acid + L-Alanine (R01215, EC 2.6.1.66). Catalysed by alanine-synthesizing transaminase: NF556_14520.
* 3-Methyl-2-oxobutanoic acid <=> L-Valine. L-Valine + H2O + NAD+ <=> 3-Methyl-2-oxobutanoic acid + Ammonia + NADH + H+ (R01434, EC 1.4.1.9). Catalysed by leucine dehydrogenase: NF556_02595.
* 3-Methyl-2-oxobutanoic acid <=> [Dihydrolipoyllysine-residue (2-methylpropanoyl)transferase] S-(2-methylpropanoyl)dihydrolipoyllysine. 3-Methyl-2-oxobutanoic acid + Enzyme N6-(lipoyl)lysine <=> [Dihydrolipoyllysine-residue (2-methylpropanoyl)transferase] S-(2-methylpropanoyl)dihydrolipoyllysine + CO2 (R01701, EC 1.2.4.4). Catalysed by 2-oxoisovalerate dehydrogenase E1 component subunit alpha: pdhA; 2-oxoisovalerate dehydrogenase E1 component subunit beta: NF556_01405, NF556_19880.
* 2-Oxobutanoate <=> 2-(alpha-Hydroxypropyl)thiamine diphosphate. 2-Oxobutanoate + Thiamin diphosphate <=> 2-(alpha-Hydroxypropyl)thiamine diphosphate + CO2 (R10996, EC 1.2.4.4). Catalysed by 2-oxoisovalerate dehydrogenase E1 component subunit alpha: pdhA; 2-oxoisovalerate dehydrogenase E1 component subunit beta: NF556_01405, NF556_19880.
* 2-(alpha-Hydroxypropyl)thiamine diphosphate <=> Enzyme N6-(S-propyldihydrolipoyl)lysine. 2-(alpha-Hydroxypropyl)thiamine diphosphate + Enzyme N6-(lipoyl)lysine <=> Enzyme N6-(S-propyldihydrolipoyl)lysine + Thiamin diphosphate (R10997, EC 1.2.4.4). Catalysed by 2-oxoisovalerate dehydrogenase E1 component subunit alpha: pdhA; 2-oxoisovalerate dehydrogenase E1 component subunit beta: NF556_01405, NF556_19880.
* (S)-3-Methyl-2-oxopentanoic acid <=> L-Isoleucine. L-Isoleucine + NAD+ + H2O <=> (S)-3-Methyl-2-oxopentanoic acid + Ammonia + NADH + H+ (R02196, EC 1.4.1.9). Catalysed by leucine dehydrogenase: NF556_02595.
* (S)-3-Methyl-2-oxopentanoic acid <=> [Dihydrolipoyllysine-residue (2-methylpropanoyl)transferase] S-(2-methylbutanoyl)dihydrolipoyllysine. (S)-3-Methyl-2-oxopentanoic acid + Enzyme N6-(lipoyl)lysine <=> [Dihydrolipoyllysine-residue (2-methylpropanoyl)transferase] S-(2-methylbutanoyl)dihydrolipoyllysine + CO2 (R04225, EC 1.2.4.4). Catalysed by 2-oxoisovalerate dehydrogenase E1 component subunit alpha: pdhA; 2-oxoisovalerate dehydrogenase E1 component subunit beta: NF556_01405, NF556_19880.
* (S)-2-Methylbutanoyl-CoA <=> [Dihydrolipoyllysine-residue (2-methylpropanoyl)transferase] S-(2-methylbutanoyl)dihydrolipoyllysine. (S)-2-Methylbutanoyl-CoA + Enzyme N6-(dihydrolipoyl)lysine <=> CoA + [Dihydrolipoyllysine-residue (2-methylpropanoyl)transferase] S-(2-methylbutanoyl)dihydrolipoyllysine (R03174, EC 2.3.1.168). Catalysed by 2-oxoisovalerate dehydrogenase E2 component (dihydrolipoyl transacylase): NF556_01410, NF556_19885.
* D-Fructose <=> D-Fructose 6-phosphate. ATP + D-Fructose <=> ADP + D-Fructose 6-phosphate (R00760, EC 2.7.1.4). Catalysed by fructokinase: NF556_04735.
* D-Fructose 1-phosphate <=> Glycerone phosphate. D-Fructose 1-phosphate <=> Glycerone phosphate + D-Glyceraldehyde (R02568, EC 4.1.2.13). Catalysed by fructose-bisphosphate aldolase, class II: fbaA.
* D-Fructose 1-phosphate <=> D-Fructose 1,6-bisphosphate. ATP + D-Fructose 1-phosphate <=> ADP + D-Fructose 1,6-bisphosphate (R13203, EC 2.7.1.56). Catalysed by 1-phosphofructokinase: NF556_00550.
* alpha-D-Glucose <=> beta-D-Glucose (R01602, EC 5.1.3.3). Catalysed by aldose 1-epimerase: NF556_18145.
* beta-D-Glucose <=> beta-D-Glucose 6-phosphate. ATP + beta-D-Glucose <=> ADP + beta-D-Glucose 6-phosphate (R01600, EC 2.7.1.2). Catalysed by glucokinase: NF556_06840, NF556_08500, NF556_08505.
* beta-D-Glucose <=> beta-D-Glucose 6-phosphate. Polyphosphate + beta-D-Glucose <=> Polyphosphate + beta-D-Glucose 6-phosphate (R02187, EC 2.7.1.63). Catalysed by polyphosphate glucokinase: NF556_12200.
* CMP <=> Cytidine. CMP + H2O <=> Cytidine + Orthophosphate (R00511, EC 3.1.3.5). Catalysed by 5'-nucleotidase: NF556_00650; 5'-nucleotidase: NF556_19310; 5'/3'-nucleotidase: NF556_00545.
* Cytidine <=> Uridine. Cytidine + H2O <=> Uridine + Ammonia (R01878, EC 3.5.4.5). Catalysed by cytidine deaminase: NF556_14230.
* CMP <=> Cytidine. ATP + Cytidine <=> ADP + CMP (R00513, EC 2.7.1.48). Catalysed by uridine kinase: NF556_13155.
* CMP <=> Cytidine. UTP + Cytidine <=> UDP + CMP (R00516). Catalysed by uridine kinase: NF556_13155.
* CMP <=> Cytidine. GTP + Cytidine <=> GDP + CMP (R00517, EC 2.7.1.48). Catalysed by uridine kinase: NF556_13155.
* CMP <=> Cytidine. dATP + Cytidine <=> dADP + CMP (R01548). Catalysed by uridine kinase: NF556_13155.
* CMP <=> Cytidine. dGTP + Cytidine <=> dGDP + CMP (R02091). Catalysed by uridine kinase: NF556_13155.
* CMP <=> Cytidine. dCTP + Cytidine <=> dCDP + CMP (R02371). Catalysed by uridine kinase: NF556_13155.
* CMP <=> Cytidine. dUTP + Cytidine <=> dUDP + CMP (R02372). Catalysed by uridine kinase: NF556_13155.
* CDP <=> CMP. ATP + CMP <=> ADP + CDP (R00512, EC 2.7.4.25). Catalysed by CMP/dCMP kinase: cmk (NF556_10495).
* dCTP <=> dUTP. dCTP + H2O <=> dUTP + Ammonia (R02325, EC 3.5.4.13). Catalysed by dCTP deaminase: dcd (NF556_01805).
* dUDP <=> dUMP. ATP + dUMP <=> ADP + dUDP (R02098, EC 2.7.4.9). Catalysed by dTMP kinase: tmk.
* L-Lysine <=> (3S)-3,6-Diaminohexanoate (R00461, EC 5.4.3.2). Catalysed by lysine 2,3-aminomutase: NF556_10985.
* (3S)-3,6-Diaminohexanoate <=> (3S,5S)-3,5-Diaminohexanoate (R03275, EC 5.4.3.3). Catalysed by beta-lysine 5,6-aminomutase alpha subunit: NF556_10970; beta-lysine 5,6-aminomutase beta subunit: NF556_10965.
* (3S,5S)-3,5-Diaminohexanoate <=> (S)-5-Amino-3-oxohexanoic acid. (3S,5S)-3,5-Diaminohexanoate + H2O + NAD+ <=> (S)-5-Amino-3-oxohexanoic acid + Ammonia + NADH + H+ (R03349, EC 1.4.1.11). Catalysed by L-erythro-3,5-diaminohexanoate dehydrogenase: NF556_10980.
* (S)-5-Amino-3-oxohexanoic acid <=> L-3-Aminobutyryl-CoA. (S)-5-Amino-3-oxohexanoic acid + Acetyl-CoA <=> L-3-Aminobutyryl-CoA + Acetoacetate (R10564, EC 2.3.1.247). Catalysed by 3-keto-5-aminohexanoate cleavage enzyme: NF556_03395.
* L-3-Aminobutyryl-CoA <=> Crotonoyl-CoA. L-3-Aminobutyryl-CoA <=> Crotonoyl-CoA + Ammonia (R03030, EC 4.3.1.14). Catalysed by 3-aminobutyryl-CoA ammonia-lyase: NF556_10960.
* D-Lysine <=> (2R,5S)-2,5-Diaminohexanoate (R02852, EC 5.4.3.3). Catalysed by beta-lysine 5,6-aminomutase alpha subunit: NF556_10970; beta-lysine 5,6-aminomutase beta subunit: NF556_10965.
* Cadaverine <=> 5-Aminopentanal. Cadaverine + H2O + Oxygen <=> 5-Aminopentanal + Ammonia + Hydrogen peroxide (R06740, EC 1.4.3.21). Catalysed by primary-amine oxidase: NF556_07605.
* L-Serine <=> L-Cysteine. L-Serine + Hydrogen sulfide <=> L-Cysteine + H2O (R00891, EC 4.2.1.22). Catalysed by cystathionine beta-synthase: NF556_12320.
* L-Serine <=> 5,10-Methylenetetrahydromethanopterin. L-Serine + 5,6,7,8-Tetrahydromethanopterin <=> 5,10-Methylenetetrahydromethanopterin + Glycine + H2O (R09099, EC 2.1.2.1). Catalysed by glycine hydroxymethyltransferase: NF556_17335.
* Chitobiose <=> N-Acetyl-D-glucosamine. Chitobiose + H2O <=> 2 N-Acetyl-D-glucosamine (R00022, EC 3.2.1.52). Catalysed by beta-N-acetylhexosaminidase: NF556_06835, NF556_14480.
* Uroporphyrinogen I <=> Coproporphyrinogen I. Uroporphyrinogen I <=> Coproporphyrinogen I + 4 CO2 (R04972, EC 4.1.1.37). Catalysed by uroporphyrinogen decarboxylase: hemE.
* Heme <=> Heme O. Heme + H2O + trans,trans-Farnesyl diphosphate <=> Heme O + Diphosphate (R07411, EC 2.5.1.141). Catalysed by heme o synthase: NF556_11460.
* Heme O <=> Heme A. Heme O + H2O + 2 Acceptor <=> Heme A + 2 Reduced acceptor (R07412, EC 1.17.99.9). Catalysed by heme a synthase: NF556_11455.
* Hydroxyproline <=> L-1-Pyrroline-3-hydroxy-5-carboxylate. Hydroxyproline + NAD+ <=> L-1-Pyrroline-3-hydroxy-5-carboxylate + NADH + H+ (R03291, EC 1.5.1.2). Catalysed by pyrroline-5-carboxylate reductase: proC.
* Hydroxyproline <=> L-1-Pyrroline-3-hydroxy-5-carboxylate. Hydroxyproline + NADP+ <=> L-1-Pyrroline-3-hydroxy-5-carboxylate + NADPH + H+ (R03293, EC 1.5.1.2). Catalysed by pyrroline-5-carboxylate reductase: proC.
* alpha-D-Ribose 1-phosphate <=> D-Ribose 5-phosphate (R01057, EC 5.4.2.2). Catalysed by phosphoglucomutase: pgm.
* UMP <=> Uridine. UMP + H2O <=> Uridine + Orthophosphate (R00963, EC 3.1.3.5). Catalysed by 5'-nucleotidase: NF556_00650; 5'-nucleotidase: NF556_19310; 5'/3'-nucleotidase: NF556_00545.
* UMP <=> Uracil. UMP + Diphosphate <=> Uracil + 5-Phospho-alpha-D-ribose 1-diphosphate (R00966, EC 2.4.2.9). Catalysed by uracil phosphoribosyltransferase: upp (NF556_02065); pyrimidine operon attenuation protein / uracil phosphoribosyltransferase: pyrR (NF556_11865).
* UMP <=> Uridine. UTP + Uridine <=> UDP + UMP (R00967). Catalysed by uridine kinase: NF556_13155.
* UMP <=> Uridine. GTP + Uridine <=> GDP + UMP (R00968, EC 2.7.1.48). Catalysed by uridine kinase: NF556_13155.
* UMP <=> Uridine. ITP + Uridine <=> IDP + UMP (R00970). Catalysed by uridine kinase: NF556_13155.
* UMP <=> Uridine. dGTP + Uridine <=> dGDP + UMP (R01880). Catalysed by uridine kinase: NF556_13155.
* UMP <=> Uridine. dTTP + Uridine <=> dTDP + UMP (R02097). Catalysed by uridine kinase: NF556_13155.
* UMP <=> Uridine. dCTP + Uridine <=> dCDP + UMP (R02327). Catalysed by uridine kinase: NF556_13155.
* UMP <=> Uridine. dUTP + Uridine <=> dUDP + UMP (R02332). Catalysed by uridine kinase: NF556_13155.
* Thiamin diphosphate <=> Thiamin monophosphate. Thiamin diphosphate + H2O <=> Thiamin monophosphate + Orthophosphate (R00615, EC 3.6.1.-). Catalysed by ribosome biogenesis GTPase / thiamine phosphate phosphatase: rsgA.
* Thiamin diphosphate <=> Thiamin triphosphate. Thiamin diphosphate + ADP <=> Thiamin triphosphate + AMP (R11319, EC 2.7.4.3). Catalysed by adenylate kinase: NF556_04550.
* Inositol 1-phosphate <=> myo-Inositol. Inositol 1-phosphate + H2O <=> myo-Inositol + Orthophosphate (R01185, EC 3.1.3.25). Catalysed by myo-inositol-1(or 4)-monophosphatase: NF556_16860.
* 1-Phosphatidyl-D-myo-inositol <=> Phosphatidyl-myo-inositol monomannoside. GDP-D-mannose + 1-Phosphatidyl-D-myo-inositol <=> GDP + Phosphatidyl-myo-inositol monomannoside (R12038, EC 2.4.1.345). Catalysed by phosphatidyl-myo-inositol alpha-mannosyltransferase: NF556_10295.
* Phosphatidyl-myo-inositol monomannoside <=> Triacylated phosphatidyl-myo-inositol monomannoside. Acyl-CoA + Phosphatidyl-myo-inositol monomannoside <=> CoA + Triacylated phosphatidyl-myo-inositol monomannoside (R12039, EC 2.3.1.265). Catalysed by phosphatidylinositol dimannoside acyltransferase: NF556_10290.
* Triacylated phosphatidyl-myo-inositol monomannoside <=> Triacylated phosphatidyl-myo-inositol dimannoside. GDP-D-mannose + Triacylated phosphatidyl-myo-inositol monomannoside <=> GDP + Triacylated phosphatidyl-myo-inositol dimannoside (R12041, EC 2.4.1.346). Catalysed by phosphatidyl-myo-inositol dimannoside synthase: NF556_11190, NF556_14395.
* Phosphatidyl-myo-inositol monomannoside <=> Phosphatidyl-myo-inositol dimannoside. GDP-D-mannose + Phosphatidyl-myo-inositol monomannoside <=> GDP + Phosphatidyl-myo-inositol dimannoside (R12040, EC 2.4.1.346). Catalysed by phosphatidyl-myo-inositol dimannoside synthase: NF556_11190, NF556_14395.
* Phosphatidyl-myo-inositol dimannoside <=> Triacylated phosphatidyl-myo-inositol dimannoside. Acyl-CoA + Phosphatidyl-myo-inositol dimannoside <=> CoA + Triacylated phosphatidyl-myo-inositol dimannoside (R12042, EC 2.3.1.265). Catalysed by phosphatidylinositol dimannoside acyltransferase: NF556_10290.
* Menaquinone <=> Menaquinol. Menaquinone + H+ + NADH <=> Menaquinol + NAD+ (R02964, EC 1.6.5.2). Catalysed by NAD(P)H dehydrogenase (quinone): NF556_07120; NAD(P)H dehydrogenase (quinone): NF556_09795.
* 2-Polyprenyl-6-methoxy-1,4-benzoquinone <=> 2-Polyprenyl-3-methyl-6-methoxy-1,4-benzoquinone. 2-Polyprenyl-6-methoxy-1,4-benzoquinone + S-Adenosyl-L-methionine <=> 2-Polyprenyl-3-methyl-6-methoxy-1,4-benzoquinone + S-Adenosyl-L-homocysteine (R08774). Catalysed by demethylmenaquinone methyltransferase / 2-methoxy-6-polyprenyl-1,4-benzoquinol methylase: NF556_03920.
* meso-2,6-Diaminoheptanedioate <=> UDP-N-acetylmuramoyl-L-alanyl-gamma-D-glutamyl-meso-2,6-diaminopimelate. ATP + UDP-N-acetylmuramoyl-L-alanyl-D-glutamate + meso-2,6-Diaminoheptanedioate <=> ADP + Orthophosphate + UDP-N-acetylmuramoyl-L-alanyl-gamma-D-glutamyl-meso-2,6-diaminopimelate (R02788, EC 6.3.2.13). Catalysed by UDP-N-acetylmuramoyl-L-alanyl-D-glutamate--2,6-diaminopimelate ligase: NF556_00950.
* UDP-N-acetylmuramoyl-L-alanyl-gamma-D-glutamyl-meso-2,6-diaminopimelate <=> UDP-N-acetylmuramoyl-L-alanyl-D-glutamyl-6-carboxy-L-lysyl-D-alanyl-D-alanine. ATP + UDP-N-acetylmuramoyl-L-alanyl-gamma-D-glutamyl-meso-2,6-diaminopimelate + D-Alanyl-D-alanine <=> ADP + Orthophosphate + UDP-N-acetylmuramoyl-L-alanyl-D-glutamyl-6-carboxy-L-lysyl-D-alanyl-D-alanine (R04617, EC 6.3.2.10). Catalysed by UDP-N-acetylmuramoyl-tripeptide--D-alanyl-D-alanine ligase: NF556_07480.
* UDP-N-acetylmuramoyl-L-alanyl-D-glutamyl-6-carboxy-L-lysyl-D-alanyl-D-alanine <=> Undecaprenyl-diphospho-N-acetylmuramoyl-L-alanyl-D-glutamyl-meso-2,6-diaminopimeloyl-D-alanyl-D-alanine. UDP-N-acetylmuramoyl-L-alanyl-D-glutamyl-6-carboxy-L-lysyl-D-alanyl-D-alanine + di-trans,poly-cis-Undecaprenyl phosphate <=> UMP + Undecaprenyl-diphospho-N-acetylmuramoyl-L-alanyl-D-glutamyl-meso-2,6-diaminopimeloyl-D-alanyl-D-alanine (R05630, EC 2.7.8.13). Catalysed by phospho-N-acetylmuramoyl-pentapeptide-transferase: mraY (NF556_07485), mraY (NF556_13045).
* Undecaprenyl-diphospho-N-acetylmuramoyl-L-alanyl-D-glutamyl-meso-2,6-diaminopimeloyl-D-alanyl-D-alanine <=> Undecaprenyl-diphospho-N-acetylmuramoyl-(N-acetylglucosamine)-L-alanyl-D-glutamyl-meso-2,6-diaminopimeloyl-D-alanyl-D-alanine. Undecaprenyl-diphospho-N-acetylmuramoyl-L-alanyl-D-glutamyl-meso-2,6-diaminopimeloyl-D-alanyl-D-alanine + UDP-N-acetyl-alpha-D-glucosamine <=> Undecaprenyl-diphospho-N-acetylmuramoyl-(N-acetylglucosamine)-L-alanyl-D-glutamyl-meso-2,6-diaminopimeloyl-D-alanyl-D-alanine + UDP (R05032, EC 2.4.1.227). Catalysed by UDP-N-acetylglucosamine--N-acetylmuramyl-(pentapeptide) pyrophosphoryl-undecaprenol N-acetylglucosamine transferase: murG (NF556_07500).
* Sucrose <=> D-Glucose + D-Fructose. Sucrose + H2O <=> D-Fructose + D-Glucose (R00801, EC 3.2.1.20). Catalysed by alpha-glucosidase: NF556_15420.
* UDP-glucose <=> alpha,alpha'-Trehalose 6-phosphate. UDP-glucose + alpha-D-Glucose 6-phosphate <=> UDP + alpha,alpha'-Trehalose 6-phosphate (R02737, EC 2.4.1.15). Catalysed by trehalose 6-phosphate synthase: NF556_03600.
* alpha,alpha'-Trehalose 6-phosphate <=> alpha,alpha-Trehalose. alpha,alpha'-Trehalose 6-phosphate + H2O <=> alpha,alpha-Trehalose + Orthophosphate (R02778, EC 3.1.3.12). Catalysed by trehalose 6-phosphate phosphatase: otsB (NF556_03595).
* Cellobiose <=> D-Glucose. Cellobiose + H2O <=> 2 D-Glucose (R00306, EC 3.2.1.21). Catalysed by beta-glucosidase: NF556_00610, NF556_02810; beta-glucosidase: NF556_08750.
* Cellodextrin <=> Cellobiose. Cellodextrin + (n-2) H2O <=> (n-2) D-Glucose + Cellobiose (R02887, EC 3.2.1.21). Catalysed by beta-glucosidase: NF556_00610, NF556_02810; beta-glucosidase: NF556_08750.
* beta-D-Glucoside <=> D-Glucose. beta-D-Glucoside + H2O <=> D-Glucose + ROH (R03527, EC 3.2.1.21). Catalysed by beta-glucosidase: NF556_00610, NF556_02810; beta-glucosidase: NF556_08750.
* D-Glucuronolactone <=> D-Glucarate. D-Glucuronolactone + NAD+ + 2 H2O <=> D-Glucarate + NADH + H+ (R02957, EC 1.2.1.3). Catalysed by aldehyde dehydrogenase (NAD+): NF556_00230, NF556_14185, NF556_17370, NF556_17395.
* 5-Dehydro-4-deoxy-D-glucarate <=> 2-Hydroxy-3-oxopropanoate. 5-Dehydro-4-deoxy-D-glucarate <=> Pyruvate + 2-Hydroxy-3-oxopropanoate (R02754, EC 4.1.2.20). Catalysed by 2-dehydro-3-deoxyglucarate aldolase: NF556_15540.
* O-Succinyl-L-homoserine <=> 2-Oxobutanoate. O-Succinyl-L-homoserine + H2O <=> 2-Oxobutanoate + Succinate + Ammonia (R00999, EC 2.5.1.48). Catalysed by cystathionine gamma-synthase: metB, NF556_12315, NF556_20255.
* O-Succinyl-L-homoserine <=> L-Homocysteine. O-Succinyl-L-homoserine + Hydrogen sulfide <=> L-Homocysteine + Succinate (R01288, EC 2.5.1.48). Catalysed by cystathionine gamma-synthase: metB, NF556_12315, NF556_20255.
* Indole-3-acetaldehyde <=> Indole-3-acetate. Indole-3-acetaldehyde + NAD+ + H2O <=> Indole-3-acetate + NADH + H+ (R02678, EC 1.2.1.3). Catalysed by aldehyde dehydrogenase (NAD+): NF556_00230, NF556_14185, NF556_17370, NF556_17395.
* (Indol-3-yl)acetamide <=> Indole-3-acetate. (Indol-3-yl)acetamide + H2O <=> Indole-3-acetate + Ammonia (R03096, EC 3.5.1.4). Catalysed by amidase: NF556_16625.
* (Indol-3-yl)acetamide <=> 3-Indoleacetonitrile. (Indol-3-yl)acetamide <=> 3-Indoleacetonitrile + H2O (R04020, EC 4.2.1.84). Catalysed by nitrile hydratase subunit alpha: nthA (NF556_16565); nitrile hydratase subunit beta: nthB (NF556_16570).
* 3-Indoleacetonitrile <=> Indole-3-acetate. 3-Indoleacetonitrile + 2 H2O <=> Indole-3-acetate + Ammonia (R03093, EC 3.5.5.1). Catalysed by nitrilase: NF556_09725.
* Phenylacetyl-CoA <=> Phenylacetic acid. Phenylacetyl-CoA + H2O <=> Phenylacetic acid + CoA (R09840, EC 3.1.2.-). Catalysed by acyl-CoA thioesterase: paaI (NF556_01300).
* 3-Oxoadipate <=> 2-Maleylacetate. 3-Oxoadipate + NAD+ <=> 2-Maleylacetate + NADH + H+ (R02988, EC 1.3.1.32). Catalysed by maleylacetate reductase: NF556_06310.
* 3-Oxoadipate <=> 2-Maleylacetate. 3-Oxoadipate + NADP+ <=> 2-Maleylacetate + NADPH + H+ (R02989, EC 1.3.1.32). Catalysed by maleylacetate reductase: NF556_06310.
* 3,4-Dihydroxyphenylacetaldehyde <=> 3,4-Dihydroxyphenylacetate. 3,4-Dihydroxyphenylacetaldehyde + NAD+ + H2O <=> 3,4-Dihydroxyphenylacetate + NADH + H+ (R03300, EC 1.2.1.39). Catalysed by phenylacetaldehyde dehydrogenase: NF556_02145.
* L-Formylkynurenine <=> Formylanthranilate. L-Formylkynurenine + H2O <=> Formylanthranilate + L-Alanine (R03936, EC 3.7.1.3). Catalysed by kynureninase: NF556_13935.
* Anthranilate <=> L-Kynurenine. L-Kynurenine + H2O <=> Anthranilate + L-Alanine (R00987, EC 3.7.1.3). Catalysed by kynureninase: NF556_13935.
* 3-Hydroxyanthranilate <=> Cinnavalininate. 2 3-Hydroxyanthranilate + 4 Oxygen <=> Cinnavalininate + 2 Superoxide + 2 Hydrogen peroxide + 2 H+ (R02670, EC 1.11.1.6). Catalysed by catalase: NF556_02635.
* Nicotinate D-ribonucleotide <=> Nicotinate. Nicotinate D-ribonucleotide + Diphosphate + ADP + Orthophosphate <=> Nicotinate + 5-Phospho-alpha-D-ribose 1-diphosphate + ATP + H2O + H+ (R01724, EC 6.3.4.21). Catalysed by nicotinate phosphoribosyltransferase: NF556_13525.
* Nicotinate <=> Nicotinamide. Nicotinamide + H2O <=> Nicotinate + Ammonia (R01268, EC 3.5.1.19). Catalysed by nicotinamidase/pyrazinamidase: NF556_13535.
* Nicotinate D-ribonucleotide <=> Deamino-NAD+. Deamino-NAD+ + H2O <=> AMP + Nicotinate D-ribonucleotide (R03004, EC 3.6.1.22). Catalysed by NAD+ diphosphatase: nudC (NF556_05215).
* Nicotinate D-ribonucleotide <=> Nicotinate D-ribonucleoside. Nicotinate D-ribonucleotide + H2O <=> Nicotinate D-ribonucleoside + Orthophosphate (R03346, EC 3.1.3.5). Catalysed by 5'-nucleotidase: NF556_00650; 5'-nucleotidase: NF556_19310; 5'/3'-nucleotidase: NF556_00545.
* Nicotinate D-ribonucleoside <=> Nicotinate. Nicotinate D-ribonucleoside + Orthophosphate <=> Nicotinate + alpha-D-Ribose 1-phosphate + H+ (R02295, EC 2.4.2.1). Catalysed by purine-nucleoside phosphorylase: NF556_14100; purine-nucleoside phosphorylase: deoD.
* NAD+ <=> NADP+. ATP + NAD+ <=> ADP + NADP+ (R00104, EC 2.7.1.23). Catalysed by NAD+ kinase: NF556_12050.
* NAD+ <=> Nicotinamide. NAD+ + Histone N6-acetyl-L-lysine + H2O <=> Nicotinamide + Histone-L-lysine + O-Acetyl-ADP-ribose + H+ (R10633, EC 2.3.1.286). Catalysed by NAD-dependent protein deacetylase/lipoamidase: NF556_00745.
* NAD+ <=> Nicotinamide. NAD+ + Protein N6-acetyl-L-lysine + H2O <=> Nicotinamide + Protein lysine + O-Acetyl-ADP-ribose + H+ (R10634, EC 2.3.1.286). Catalysed by NAD-dependent protein deacetylase/lipoamidase: NF556_00745.
* NAD+ <=> NADP+. NADPH + NAD+ + H+ <=> NADP+ + NADH + H+ (R13176, EC 7.1.1.1). Catalysed by proton-translocating NAD(P)+ transhydrogenase subunit alpha: NF556_09780; proton-translocating NAD(P)+ transhydrogenase subunit beta: pntB (NF556_09785).
* dGDP <=> dGTP. dGTP + Pyruvate <=> dGDP + Phosphoenolpyruvate (R01858, EC 2.7.1.40). Catalysed by pyruvate kinase: pyk.
* dGDP <=> dGMP. ATP + dGMP <=> ADP + dGDP (R02090, EC 2.7.4.8). Catalysed by guanylate kinase: gmk.
* dCDP <=> dCMP. ATP + dCMP <=> ADP + dCDP (R01665, EC 2.7.4.25). Catalysed by CMP/dCMP kinase: cmk.
* 4-Methyl-2-oxopentanoate <=> L-Leucine. L-Leucine + H2O + NAD+ <=> 4-Methyl-2-oxopentanoate + Ammonia + NADH + H+ (R01088, EC 1.4.1.9). Catalysed by leucine dehydrogenase: NF556_02595.
* Links Enzyme N6-(lipoyl)lysine + 4-Methyl-2-oxopentanoate and [Dihydrolipoyllysine-residue (2-methylpropanoyl)transferase] S-(3-methylbutanoyl)dihydrolipoyllysine. 4-Methyl-2-oxopentanoate + Enzyme N6-(lipoyl)lysine <=> [Dihydrolipoyllysine-residue (2-methylpropanoyl)transferase] S-(3-methylbutanoyl)dihydrolipoyllysine + CO2 (R01702, EC 1.2.4.4). Catalysed by 2-oxoisovalerate dehydrogenase E1 component subunit alpha: pdhA; 2-oxoisovalerate dehydrogenase E1 component subunit beta: NF556_01405, NF556_19880.
* L-Alanine <=> Pyruvate. L-Alanine + NAD+ + H2O <=> Pyruvate + Ammonia + NADH + H+ (R00396, EC 1.4.1.1). Catalysed by alanine dehydrogenase: ald (NF556_04155).
* L-Alanine <=> D-Alanine (R00401, EC 5.1.1.1). Catalysed by alanine racemase: alr (NF556_17470).
* 2,3-Dihydroxytoluene <=> 2-Hydroxy-6-keto-2,4-heptadienoate. 2,3-Dihydroxytoluene + Oxygen <=> 2-Hydroxy-6-keto-2,4-heptadienoate (R04089, EC 1.13.11.2). Catalysed by catechol 2,3-dioxygenase: NF556_09050.
* Formate <=> CO2. Formate + NAD+ <=> H+ + CO2 + NADH (R00519, EC 1.17.1.9). Catalysed by formate dehydrogenase major subunit: NF556_09180.
* L-Citrulline <=> L-Arginine. L-Arginine + H2O <=> L-Citrulline + Ammonia (R00552, EC 3.5.3.6). Catalysed by arginine deiminase: NF556_02390, NF556_15465.
* 4-Guanidinobutanamide <=> 4-Guanidinobutanoate. 4-Guanidinobutanamide + H2O <=> 4-Guanidinobutanoate + Ammonia (R03180, EC 3.5.1.4). Catalysed by amidase: NF556_16625.
* Indole <=> L-Tryptophan. L-Serine + Indole <=> L-Tryptophan + H2O (R00674, EC 4.2.1.20). Catalysed by tryptophan synthase alpha chain: trpA; tryptophan synthase beta chain: trpB.
* Pyridoxal phosphate <=> Pyridoxamine phosphate. Pyridoxamine phosphate + H2O + Oxygen <=> Pyridoxal phosphate + Ammonia + Hydrogen peroxide (R00277, EC 1.4.3.5). Catalysed by pyridoxamine 5'-phosphate oxidase: pdxH.
* Pyridoxamine phosphate <=> Pyridoxamine. ATP + Pyridoxamine <=> ADP + Pyridoxamine phosphate (R02493, EC 2.7.1.35). Catalysed by pyridoxine kinase: NF556_20590.
* D-Gluconic acid <=> D-Glucono-1,5-lactone. D-Glucono-1,5-lactone + H2O <=> D-Gluconic acid (R01519, EC 3.1.1.17). Catalysed by gluconolactonase: NF556_16270.
* D-Gluconic acid <=> 6-Phospho-D-gluconate. ATP + D-Gluconic acid <=> ADP + 6-Phospho-D-gluconate (R01737, EC 2.7.1.12). Catalysed by gluconokinase: NF556_02450, NF556_02705; gluconokinase: NF556_01395.
* 2-Dehydro-3-deoxy-D-gluconate <=> (4S)-4,6-Dihydroxy-2,5-dioxohexanoate. 2-Dehydro-3-deoxy-D-gluconate + NAD+ <=> (4S)-4,6-Dihydroxy-2,5-dioxohexanoate + NADH + H+ (R01542, EC 1.1.1.127). Catalysed by 2-dehydro-3-deoxy-D-gluconate 5-dehydrogenase: NF556_02120.
* O-Phospho-L-serine <=> L-Cysteine. O-Phospho-L-serine + Hydrogen sulfide <=> L-Cysteine + Orthophosphate (R07274, EC 2.5.1.47). Catalysed by cysteine synthase: cysK.
* Thymine <=> Thymidine. Thymidine + Orthophosphate <=> Thymine + 2-Deoxy-D-ribose 1-phosphate (R01570, EC 2.4.2.4). Catalysed by thymidine phosphorylase: NF556_14210.
* Thymidine <=> dTMP. ATP + Thymidine <=> ADP + dTMP (R01567, EC 2.7.1.21). Catalysed by thymidine kinase: NF556_08945, NF556_10245.
* Thymidine <=> dTMP. dTMP + H2O <=> Thymidine + Orthophosphate (R01569, EC 3.1.3.5). Catalysed by 5'-nucleotidase: NF556_00650; 5'-nucleotidase: NF556_19310; 5'/3'-nucleotidase: NF556_00545.
* Biotin <=> Biotinyl-5'-AMP. ATP + Biotin <=> Diphosphate + Biotinyl-5'-AMP (R01074, EC 6.3.4.15). Catalysed by BirA family transcriptional regulator, biotin operon repressor / biotin---[acetyl-CoA-carboxylase] ligase: NF556_05595.
* Biotinyl-5'-AMP <=> Holo-[carboxylase]. Biotinyl-5'-AMP + Apo-[carboxylase] <=> AMP + Holo-[carboxylase] (R05145, EC 6.3.4.15). Catalysed by BirA family transcriptional regulator, biotin operon repressor / biotin---[acetyl-CoA-carboxylase] ligase: NF556_05595.
* HCO3- <=> CO2. HCO3- + H+ <=> CO2 + H2O (R10092, EC 4.2.1.1). Catalysed by carbonic anhydrase: NF556_04705.
* ADP-glucose <=> alpha-Maltose 1-phosphate. ADP-glucose + D-Glucose 1-phosphate <=> ADP + alpha-Maltose 1-phosphate (R11530, EC 2.4.1.342). Catalysed by alpha-maltose-1-phosphate synthase: glgA (NF556_11310).
* alpha-Maltose 1-phosphate <=> Amylose. alpha-Maltose 1-phosphate + Amylose(n) <=> Orthophosphate + Amylose(n+2) (R09994, EC 2.4.99.16). Catalysed by starch synthase (maltosyl-transferring): NF556_17155.
* Starch <=> Dextrin. Starch <=> Dextrin + Maltose (R02112, EC 3.2.1.1, 3.2.1.133). Catalysed by cyclomaltodextrinase / maltogenic alpha-amylase / neopullulanase: NF556_03150; maltose alpha-D-glucosyltransferase / alpha-amylase: treS (NF556_17160).
* Cyclomaltodextrin <=> Maltodextrin. Cyclomaltodextrin + H2O <=> Maltodextrin (R03122, EC 3.2.1.54). Catalysed by cyclomaltodextrinase / maltogenic alpha-amylase / neopullulanase: NF556_03150.
* Maltodextrin <=> Maltose. Maltodextrin + H2O <=> Maltose (R11262, EC 3.2.1.1, 3.2.1.133). Catalysed by cyclomaltodextrinase / maltogenic alpha-amylase / neopullulanase: NF556_03150; maltose alpha-D-glucosyltransferase / alpha-amylase: treS.
* Maltose <=> D-Glucose. Maltose + H2O <=> 2 D-Glucose (R00028, EC 3.2.1.20). Catalysed by alpha-glucosidase: NF556_15420.
* Maltose <=> alpha,alpha-Trehalose (R01557, EC 5.4.99.16). Catalysed by maltose alpha-D-glucosyltransferase / alpha-amylase: treS.
* Maltose <=> D-Glucose. Amylose + n D-Glucose <=> n Maltose (R05196, EC 2.4.1.25). Catalysed by 4-alpha-glucanotransferase: malQ.
* 4a-Hydroxytetrahydrobiopterin <=> Dihydrobiopterin. 4a-Hydroxytetrahydrobiopterin <=> Dihydrobiopterin + H2O (R04734, EC 4.2.1.96). Catalysed by 4a-hydroxytetrahydrobiopterin dehydratase: NF556_10015, NF556_17900, NF556_20955.
* Tetrahydrobiopterin <=> 7,8-Dihydrobiopterin. Tetrahydrobiopterin + NADP+ <=> 7,8-Dihydrobiopterin + NADPH + H+ (R11765, EC 1.5.1.3). Catalysed by dihydrofolate reductase: NF556_14810.
* Naringenin <=> Naringenin 7-O-beta-D-glucoside. Naringenin 7-O-beta-D-glucoside + H2O <=> Naringenin + beta-D-Glucose (R13081, EC 3.2.1.21). Catalysed by beta-glucosidase: NF556_00610, NF556_02810; beta-glucosidase: NF556_08750.
